EMBL GEMs Corynebacterium bouchesdurhonense SN14: Central Metabolism
Organism: Corynebacterium bouchesdurhonense SN14
3 reactions and 6 genes.
The model file names no subsystems; reactions are grouped by the subsystem or pathway that their identifiers have in BiGG, VMH, KEGG or MetaCyc, so a group may be only a fragment of its pathway.

1. Gamma-hydroxybutyrate dehydrogenase (NADPH) (GHBDHy), EC 1.1.1.-, 1.1.1.
   H+ + NADPH + Succinic semialdehyde <=> Gamma-hydroxybutyrate + NADP+  (cytosol)
   Genes: WP_066528961.1

2. 3-oxoacid CoA-transferase (Succinyl-CoA: acetoacetate) (OCOAT1), EC 2.8.3.5
   Acetoacetate + Succinyl-CoA => Acetoacetyl-CoA + Succinate  (cytosol)
   Genes: WP_066527889.1 and WP_066527891.1

3. Fumarate reductase / succinate dehydrogenase (irreversible) (periplasmic, membrane potential dissipating) (FRD2rpp)
   Menaquinone 8 [cytosol] + Succinate [cytosol] + 2 H+ [periplasm] => Fumarate [cytosol] + 2 H+ [cytosol] + Menaquinol 8 [cytosol]
   Genes: WP_066528850.1 and WP_066528854.1 and WP_066529358.1

Genes: WP_066528850.1, WP_066528854.1, WP_066529358.1, WP_066528961.1, WP_066527889.1, WP_066527891.1